One subsystem of Model Exported from COBRA Toolbox (emilpaulitz/PCM), a genome-scale metabolic model of Arabidopsis thaliana: 21 reactions and 15 genes.

reaction | equation | compartment | EC | gene rule | PMID
L-alanine:tRNA(Ala) ligase (AMP-forming) | Adenosine 5-triphosphate + L-Alanine + tRNA(Ala) => Diphosphate, Pyrophosphate + Adenosine 5-monophosphate + L-Alanyl-tRNA | chloroplast | 6.1.1.7 | EMB1030 | -
L-Cysteine:tRNA(Cys) ligase (AMP-forming) | Adenosine 5-triphosphate + Cysteine + tRNA(Cys) <=> Diphosphate, Pyrophosphate + Adenosine 5-monophosphate + L-Cysteinyl-tRNA(Cys) | chloroplast | 6.1.1.16 | SYCO ARATH | -
L-Methionine:tRNAMet ligase (AMP-forming) | Adenosine 5-triphosphate + L-Methionine + tRNA(Met) <=> Diphosphate, Pyrophosphate + Adenosine 5-monophosphate + L-Methionyl-tRNA | chloroplast | 6.1.1.10 | OVA1 | -
L-Isoleucine:tRNA(Ile) ligase (AMP-forming) | Adenosine 5-triphosphate + L-Isoleucine + tRNA(Ile) <=> Diphosphate, Pyrophosphate + Adenosine 5-monophosphate + L-Isoleucyl-tRNA(Ile) | chloroplast | 6.1.1.5 | OVA2 | -
L-Valine:tRNAVal ligase (AMP-forming) | Adenosine 5-triphosphate + L-Valine + tRNA(Val) <=> Diphosphate, Pyrophosphate + Adenosine 5-monophosphate + L-Valyl-tRNA(Val) | chloroplast | 6.1.1.9 | EMB2247 | -
L-Tryptophan -tRNA(Trp) ligase (AMP-forming) | Adenosine 5-triphosphate + L-Tryptophan + tRNA(Trp) <=> Diphosphate, Pyrophosphate + Adenosine 5-monophosphate + L-Tryptophanyl-tRNA(Trp) | chloroplast | 6.1.1.2 | OVA4 | -
L-glutamine:tRNA(Gln) ligase (AMP-forming) | Adenosine 5-triphosphate + Glutamine + tRNA(Gln) <=> Diphosphate, Pyrophosphate + Adenosine 5-monophosphate + Glutaminyl-tRNA | chloroplast | 6.1.1.18 | - | -
L-histidine:tRNA(His) ligase (AMP-forming) | Adenosine 5-triphosphate + L-Histidine + tRNA(His) <=> Diphosphate, Pyrophosphate + Adenosine 5-monophosphate + L-Histidyl-tRNA(His) | chloroplast | 6.1.1.21 | - | -
L-leucine:tRNA(Leu) ligase (AMP-forming) | Adenosine 5-triphosphate + L-Leucine + tRNA(Leu) <=> Diphosphate, Pyrophosphate + Adenosine 5-monophosphate + L-Leucyl-tRNA | chloroplast | 6.1.1.4 | - | -
L-phenylalanine:tRNA(Ala) ligase (AMP-forming) | Adenosine 5-triphosphate + Phenylalanine + tRNA(Phe) <=> Diphosphate, Pyrophosphate + Adenosine 5-monophosphate + L-Phenylalanyl-tRNA(Phe) | chloroplast | 6.1.1.20 | - | -
L-threonine:tRNA(Thr) ligase (AMP-forming) | Adenosine 5-triphosphate + L-Threonine + tRNA(Thr) <=> Diphosphate, Pyrophosphate + Adenosine 5-monophosphate + L-Threonyl-tRNA(Thr) | chloroplast | 6.1.1.3 | - | -
L-arginine:tRNA(Arg) ligase (AMP-forming) | Adenosine 5-triphosphate + L-Arginine + tRNA(Arg) => Diphosphate, Pyrophosphate + Adenosine 5-monophosphate + L-Arginyl-tRNA(Arg) | chloroplast | 6.1.1.19 | emb1027 | -
glycine:tRNA(Gly) ligase (AMP-forming) | Adenosine 5-triphosphate + Glycine + tRNA(Gly) => Diphosphate, Pyrophosphate + Adenosine 5-monophosphate + Glycyl-tRNA(Gly) | chloroplast | 6.1.1.14 | EDD1 | -
L-serine:tRNA(Ser) ligase (AMP-forming) | Adenosine 5-triphosphate + Serine + tRNA(Ser) => Diphosphate, Pyrophosphate + Adenosine 5-monophosphate + L-Seryl-tRNA(Ser) | chloroplast | 6.1.1.11 | SRS | -
L-lysine:tRNALys ligase (AMP-forming) | Adenosine 5-triphosphate + Lysine + tRNA(Lys) => Diphosphate, Pyrophosphate + Adenosine 5-monophosphate + L-Lysyl-tRNA | chloroplast | 6.1.1.6 | OVA5 | -
L-asparagine:tRNA(Asn) ligase (AMP-forming) | Adenosine 5-triphosphate + L-Asparagine + tRNA(Asn) => Diphosphate, Pyrophosphate + Adenosine 5-monophosphate + L-Asparaginyl-tRNA(Asn) | chloroplast | 6.1.1.22 | NS1 | -
L-aspartate:tRNA(Asp) ligase (AMP-forming) | Adenosine 5-triphosphate + Aspartate + tRNA(Asp) => Diphosphate, Pyrophosphate + Adenosine 5-monophosphate + L-Aspartyl-tRNA(Asp) | chloroplast | 6.1.1.12, 6.1.1.23 | AT4G33760 | -
L-tyrosine:tRNA(Tyr) ligase (AMP-forming) | Adenosine 5-triphosphate + L-Tyrosine + tRNA(Tyr) => Diphosphate, Pyrophosphate + Adenosine 5-monophosphate + L-Tyrosyl-tRNA(Tyr) | chloroplast | 6.1.1.1 | EMB2768 | -
L-proline:tRNA(Pro) ligase (AMP-forming) | Adenosine 5-triphosphate + L-Proline + tRNA(Pro) => Diphosphate, Pyrophosphate + Adenosine 5-monophosphate + L-Prolyl-tRNA(Pro) | chloroplast | 6.1.1.15 | OVA6 | -
L-glutamate:tRNA(Gln) ligase (AMP-forming) | Adenosine 5-triphosphate + Glutamate + tRNA(Gln) => Diphosphate, Pyrophosphate + Adenosine 5-monophosphate + L-Glutamyl-tRNA(Gln) | chloroplast | 6.1.1.24 | - | -
Glu-tRNA(Gln):L-glutamine amido-ligase (ADP-forming) | H2O, water + Adenosine 5-triphosphate + Glutamine + L-Glutamyl-tRNA(Gln) => Adenosine 5-diphosphate + Orthophosphate + Glutamate + H+, proton + Glutaminyl-tRNA | chloroplast | 6.3.5.7 | AT3G25660 | -

Genes: EMB1030, emb1027, SYCO ARATH, EDD1, SRS, OVA5, OVA1, NS1, OVA2, EMB2247, AT4G33760, EMB2768, OVA4, OVA6, AT3G25660

Subsystem: Aminoacyl-tRNA biosynthesis